JX_bin_40_pep (JianfengLiu1/Biohydrogen_GEMs_iMeta): Amino acids and related molecules
Organism: an organism or community that the file does not name
6 reactions and 2 genes.
The model file names no subsystems; reactions are grouped by the subsystem or pathway that their identifiers have in BiGG, VMH, KEGG or MetaCyc, so a group may be only a fragment of its pathway.

1. Dihydroxy acid dehydratase  2 3 dihydroxy 3 methylpentanoate
   (R)-2,3-Dihydroxy-3-methylpentanoate => R 2 Oxo 3 methylpentanoate + H2O  (cytosol)
   Genes: JX_bin_40_GM000591
   MetaNetX MNXR97360

2. Isoleucine dehydrogenase, EC 1.4.1.20, 1.4.1.9
   H2O + L-Isoleucine + NAD+ <=> R 2 Oxo 3 methylpentanoate + H+ + NADH + Ammonium  (cytosol)
   MetaNetX MNXR100816

3. Phosphoribosyl AMP cyclohydrolase, EC 3.5.4.19
   1-(5-Phosphoribosyl)-AMP + H2O + H+ => 1-(5-Phosphoribosyl)-5-[(5-phosphoribosylamino)methylideneamino]imidazole-4-carboxamide  (cytosol)
   Rhea http://identifiers.org/rhea/20049,http://identifiers.org/rhea/20050,http://identifiers.org/rhea/20051,http://identifiers.org/rhea/20052

4. Imidazoleglycerol phosphate dehydratase, EC 4.2.1.19
   D-erythro-1-(Imidazol-4-yl)glycerol 3-phosphate + H+ => H2O + 3-(Imidazol-4-yl)-2-oxopropyl phosphate  (cytosol)
   Rhea http://identifiers.org/rhea/11040,http://identifiers.org/rhea/11041,http://identifiers.org/rhea/11042,http://identifiers.org/rhea/11043

5. L methionine S oxide reductase  trdrd, EC 1.8.4.13, 1.8.4.14
   L Methionine S oxide + Reduced thioredoxin => H2O + L-Methionine + Oxidized thioredoxin  (cytosol)
   Genes: JX_bin_40_GM000833
   KEGG R02025; MetaNetX MNXR101484

6. L methionine S oxide reductase  H2O2
   Hydrogen peroxide + L-Methionine => H2O + L Methionine S oxide  (cytosol)
   MetaNetX MNXR101479